L-alanine biosynthesis I in an organism or community that the file does not name
Subsystem of CA (cumbof/muODE), a genome-scale metabolic model of an organism or community that the file does not name. It holds 3 reactions and 1 gene.

1. L-Leucine:2-oxoglutarate aminotransferase, EC 2.6.1.42
   2-Oxoglutarate + L-Leucine ⇌ L-Glutamate + 4MOP  (cytosol)
   Genes: AAVN02000007_1_38
   KEGG R01090; MetaNetX MNXR96229

2. L-Valine:2-oxoglutarate aminotransferase, EC 2.6.1.42
   2-Oxoglutarate + L-Valine ⇌ L-Glutamate + 3-Methyl-2-oxobutanoate  (cytosol)
   Genes: AAVN02000007_1_38
   KEGG R01214; MetaNetX MNXR96230

3. L-Isoleucine:2-oxoglutarate aminotransferase, EC 2.6.1.42
   2-Oxoglutarate + L-Isoleucine ⇌ L-Glutamate + 3MOP  (cytosol)
   Genes: AAVN02000007_1_38
   KEGG R02199; MetaNetX MNXR96228